One subsystem of The Consensus Genome-Scale Metabolic Model of Yeast (hongzhonglu/digital_cell_course), a genome-scale metabolic model of Saccharomyces cerevisiae S288C: 23 reactions and 12 genes.

1. acetyl-CoA ACP transacylase
   acetyl-CoA + ACP1 ⇌ acetyl-ACP + coenzyme A  (mitochondrion)
   Genes: ACP1
   Evidence: PMID 15387819

2. acetyl-Coa carboxylase, EC 6.3.4.14, 6.4.1.2
   acetyl-CoA + ATP + bicarbonate → ADP + H+ + malonyl-CoA + phosphate  (mitochondrion)
   Genes: HFA1
   Evidence: PMID 14761959

3. malonyl-CoA-ACP transacylase, EC 2.3.1.39
   malonyl-CoA + ACP1 ⇌ carboxyacetyl-ACP + coenzyme A  (mitochondrion)
   Genes: ACP1 and MCT1
   Evidence: PMID 15387819

4. acetyl-CoA carboxylase, reaction, EC 6.3.4.14
   acetyl-CoA + ATP + bicarbonate → ADP + H+ + malonyl-CoA + phosphate  (cytoplasm)
   Genes: BPL1 and ACC1

5. fatty-acyl-CoA synthase (n-C16:0CoA), EC 2.3.1.86
   acetyl-CoA + 21 H+ + 7 malonyl-CoA + 14 NADPH → 7 carbon dioxide + 7 coenzyme A + 7 H2O + 14 NADP(+) + palmitoyl-CoA  (cytoplasm)
   Genes: FAS1 and FAS2
   Evidence: PMID 22345606

6. fatty-acyl-CoA synthase (n-C18:0CoA), EC 2.3.1.86
   acetyl-CoA + 24 H+ + 8 malonyl-CoA + 16 NADPH → 8 carbon dioxide + 8 coenzyme A + 8 H2O + 16 NADP(+) + stearoyl-CoA  (cytoplasm)
   Genes: FAS1 and FAS2
   Evidence: PMID 22345606

7. 3-hydroxyacyl-thioester dehydratase (trans-but-2-enoyl-ACP), EC 4.2.1.-
   3-hydroxybutanoyl-ACP ⇌ H2O + trans-but-2-enoyl-ACP  (mitochondrion)
   Genes: HTD2
   Evidence: PMID 15387819

8. 3-hydroxyacyl-thioester dehydratase (trans-hex-2-enoyl-ACP), EC 4.2.1.-
   3-hydroxyhexanoyl-ACP ⇌ H2O + trans-hex-2-enoyl-ACP  (mitochondrion)
   Genes: HTD2
   Evidence: PMID 15387819

9. 3-hydroxyacyl-thioester dehydratase (trans-oct-2-enoyl-ACP), EC 4.2.1.-
   3-hydroxyoctanoyl-ACP ⇌ H2O + trans-oct-2-enoyl-ACP  (mitochondrion)
   Genes: HTD2
   Evidence: PMID 15387819
   Note: MetaNetX ID curated (PR #220)

10. fatty-acid--CoA ligase (dodecanoate), ER membrane, EC 6.2.1.3
   coenzyme A + ATP + laurate ⇌ lauroyl-CoA + AMP + diphosphate  (endoplasmic reticulum membrane)
   Genes: FAA1
   Evidence: PMID 22345606

11. fatty-acid--CoA ligase (tetradecanoate), ER membrane, EC 6.2.1.3
   coenzyme A + ATP + myristate ⇌ myristoyl-CoA + AMP + diphosphate  (endoplasmic reticulum membrane)
   Genes: FAA4 or FAA1
   Evidence: PMID 22345606

12. fatty-acid--CoA ligase (hexadecanoate), ER membrane, EC 6.2.1.3
   coenzyme A + ATP + palmitate ⇌ palmitoyl-CoA + AMP + diphosphate  (endoplasmic reticulum membrane)
   Genes: FAA4 or FAA1
   Evidence: PMID 22345606

13. fatty-acid--CoA ligase (hexadecenoate), ER membrane, EC 6.2.1.3
   coenzyme A + ATP + palmitoleate ⇌ palmitoleoyl-CoA(4-) + AMP + diphosphate  (endoplasmic reticulum membrane)
   Genes: FAA4 or FAA1
   Evidence: PMID 22345606

14. fatty-acid--CoA ligase (octadecanoate), ER membrane, EC 6.2.1.3
   coenzyme A + ATP + stearate ⇌ stearoyl-CoA + AMP + diphosphate  (endoplasmic reticulum membrane)
   Genes: FAA4 or FAA1
   Evidence: PMID 22345606

15. fatty-acid--CoA ligase (octadecenoate), ER membrane, EC 6.2.1.3
   coenzyme A + ATP + oleate ⇌ oleoyl-CoA + AMP + diphosphate  (endoplasmic reticulum membrane)
   Genes: FAA4 or FAA1
   Evidence: PMID 22345606

16. fatty-acid--CoA ligase (dodecanoate), lipid particle, EC 6.2.1.3
   coenzyme A + ATP + laurate ⇌ diphosphate + AMP + lauroyl-CoA  (lipid particle)
   Genes: FAA1
   Evidence: PMID 22345606

17. fatty-acid--CoA ligase (tetradecanoate), lipid particle, EC 6.2.1.3
   coenzyme A + ATP + myristate ⇌ diphosphate + AMP + myristoyl-CoA  (lipid particle)
   Genes: FAA4 or FAA1
   Evidence: PMID 22345606

18. fatty-acid--CoA ligase (hexadecanoate), lipid particle, EC 6.2.1.3
   coenzyme A + ATP + palmitate ⇌ diphosphate + AMP + palmitoyl-CoA  (lipid particle)
   Genes: FAA4 or FAA1
   Evidence: PMID 22345606

19. fatty-acid--CoA ligase (hexadecenoate), lipid particle, EC 6.2.1.3
   coenzyme A + ATP + palmitoleate ⇌ diphosphate + AMP + palmitoleoyl-CoA(4-)  (lipid particle)
   Genes: FAA4 or FAA1
   Evidence: PMID 22345606

20. fatty-acid--CoA ligase (octadecanoate), lipid particle, EC 6.2.1.3
   coenzyme A + ATP + stearate ⇌ diphosphate + AMP + stearoyl-CoA  (lipid particle)
   Genes: FAA4 or FAA1
   Evidence: PMID 22345606

21. fatty-acid--CoA ligase (octadecenoate), lipid particle, EC 6.2.1.3
   coenzyme A + ATP + oleate ⇌ diphosphate + AMP + oleoyl-CoA  (lipid particle)
   Genes: FAA4 or FAA1
   Evidence: PMID 22345606

22. fatty-acid--CoA ligase (octadecanoate), peroxisome, EC 6.2.1.3
   ATP + coenzyme A + stearate ⇌ AMP + diphosphate + stearoyl-CoA  (peroxisome)
   Genes: FAA2
   Evidence: PMID 22345606

23. long-chain-fatty-acid---CoA ligase, EC 6.2.1.3
   ATP + coenzyme A + (9Z,12Z)-octadecadienoate → AMP + diphosphate + trans-2,cis-9-octadecadienoyl-CoA  (cytoplasm)
   Genes: FAA1 or FAA2 or FAA4 or FAA3
   Note: metabolites observed in metabolomics data (PR #156)

Subsystem: Fatty acid biosynthesis